Fatty acid biosynthesis in Lacticaseibacillus rhamnosus
Subsystem of Lactobacillus rhamnosus strain Lrh12 (Tjmoutinho/Lactobacillus), a genome-scale metabolic model of Lacticaseibacillus rhamnosus. It holds 12 reactions and 6 genes.
The model file names no subsystems; reactions are grouped by the subsystem or pathway that their identifiers have in BiGG, VMH, KEGG or MetaCyc, so a group may be only a fragment of its pathway.

1. [Acyl-carrier-protein] acetyltransferase
   CoA + H+ + hexadecanoyl-acp ⇌ Palmitoyl-CoA + ACP  (cytosol)
   Genes: 47715_._169_._peg_._1786

2. Malonyl-CoA:[acyl-carrier-protein] S-malonyltransferase, EC 2.3.1.39, 2.3.1.85, 2.3.1.86
   H+ + Malonyl-CoA + ACP ⇌ CoA + Malonyl-acyl-carrierprotein-  (cytosol)
   Genes: 47715_._169_._peg_._1786

3. butyryl-[acyl-carrier protein]:malonyl-[acyl-carrier-protein] C-acyltransferase (decarboxylating), EC 2.3.1.179, 2.3.1.180, 2.3.1.41
   Butyryl-ACP + Malonyl-acyl-carrierprotein- → CO2 + 3-Oxohexanoyl-[acp] + ACP  (cytosol)
   Genes: (47715_._169_._peg_._1760 or 47715_._169_._peg_._1784) and 47715_._169_._peg_._1789

4. acetyl-CoA:[acyl-carrier-protein] S-acetyltransferase, EC 2.3.1.179, 2.3.1.180, 2.3.1.38
   Acetyl-CoA + ACP ⇌ CoA + Acetyl-ACP  (cytosol)
   Genes: (47715_._169_._peg_._1760 or 47715_._169_._peg_._1784) and 47715_._169_._peg_._1789

5. Acyl-[acyl-carrier-protein]:malonyl-[acyl-carrier-protein] C-acyltransferase (decarboxylating), EC 2.3.1.179, 2.3.1.180, 2.3.1.41
   Malonyl-acyl-carrierprotein- + Acetyl-ACP → CO2 + Acetoacetyl-ACP + ACP  (cytosol)
   Genes: (47715_._169_._peg_._1760 or 47715_._169_._peg_._1784) and 47715_._169_._peg_._1789

6. hexanoyl-[acyl-carrier protein]:malonyl-[acyl-carrier-protein] C-acyltransferase (decarboxylating), EC 2.3.1.179, 2.3.1.180, 2.3.1.41
   H+ + Hexanoyl-ACP + Malonyl-acyl-carrierprotein- → CO2 + 3-oxooctanoyl-acp + ACP  (cytosol)
   Genes: (47715_._169_._peg_._1760 or 47715_._169_._peg_._1784) and 47715_._169_._peg_._1789

7. Decanoyl-[acyl-carrier protein]:malonyl-[acyl-carrier-protein] C-acyltransferase (decarboxylating), EC 2.3.1.179, 2.3.1.180, 2.3.1.41
   Decanoyl-ACP + Malonyl-acyl-carrierprotein- → CO2 + 3-oxododecanoyl-acp + ACP  (cytosol)
   Genes: (47715_._169_._peg_._1760 or 47715_._169_._peg_._1784) and 47715_._169_._peg_._1789

8. dodecanoyl-[acyl-carrier-protein]:malonyl-[acyl-carrier-protein] C-acyltransferase (decarboxylating), EC 2.3.1.179, 2.3.1.180, 2.3.1.41
   Dodecanoyl-ACP + Malonyl-acyl-carrierprotein- → CO2 + 3-oxotetradecanoyl-acp + ACP  (cytosol)
   Genes: (47715_._169_._peg_._1760 or 47715_._169_._peg_._1784) and 47715_._169_._peg_._1789

9. Tetradecanoyl-[acyl-carrier protein]:malonyl-[acyl-carrier-protein] C-acyltransferase (decarboxylating), EC 2.3.1.179, 2.3.1.180, 2.3.1.41
   Myristoyl-ACP + Malonyl-acyl-carrierprotein- → CO2 + 3-oxohexadecanoyl-acp + ACP  (cytosol)
   Genes: (47715_._169_._peg_._1760 or 47715_._169_._peg_._1784) and 47715_._169_._peg_._1789

10. Octanoyl-[acyl-carrier protein]:malonyl-[acyl-carrier-protein] C-acyltransferase (decarboxylating), EC 2.3.1.179, 2.3.1.180, 2.3.1.41
   Octanoyl-ACP + Malonyl-acyl-carrierprotein- → CO2 + 3-oxodecanoyl-acp + ACP  (cytosol)
   Genes: (47715_._169_._peg_._1760 or 47715_._169_._peg_._1784) and 47715_._169_._peg_._1789

11. Palmitate:CoA ligase (AMP-forming), EC 6.2.1.3
   ATP + CoA + Palmitate → PPi + AMP + H+ + Palmitoyl-CoA  (cytosol)
   Genes: 47715_._169_._peg_._1081

12. Acetyl-CoA:carbon-dioxide ligase (ADP-forming), EC 6.4.1.2
   ATP + Acetyl-CoA + H2CO3 ⇌ ADP + Phosphate + H+ + Malonyl-CoA  (cytosol)
   Genes: 47715_._169_._peg_._2714

Genes: 47715_._169_._peg_._1760, 47715_._169_._peg_._1784, 47715_._169_._peg_._1789, 47715_._169_._peg_._1786, 47715_._169_._peg_._1081, 47715_._169_._peg_._2714